Fatty Acid Degradation in Saccharomyces cerevisiae S288C
Subsystem of The Consensus Genome-Scale Metabolic Model of Yeast (sys-bio/temp-biomodels), a genome-scale metabolic model of Saccharomyces cerevisiae S288C. It holds 3 reactions and 2 genes.
The model file names no subsystems; reactions are grouped by the subsystem or pathway that their identifiers have in BiGG, VMH, KEGG or MetaCyc, so a group may be only a fragment of its pathway.

- 2 acetyl-CoA <-> acetoacetyl-CoA + CoA in the cytoplasm. acetyl-CoA C-acetyltransferase (EC 2.3.1.9), encoded by ERG10 [YPL028W].
- 2 acetyl-CoA <-> acetoacetyl-CoA + CoA in the mitochondrion. acetyl-CoA C-acetyltransferase (EC 2.3.1.9), encoded by ERG10 [YPL028W].
- CoA + acetoacetyl-CoA -> 2 acetyl-CoA in the peroxisome. acetyl-CoA C-acyltransferase (acetyl-CoA) (EC 2.3.1.16), encoded by POT1 [YIL160C].